bin43.fa_assembly.RAST.mdl (vicru93/Community-scale-metabolic-modelling-in-AD): Terpenoid backbone biosynthesis
Organism: an organism or community that the file does not name
11 reactions and 8 genes.
The model file names no subsystems; reactions are grouped by the subsystem or pathway that their identifiers have in BiGG, VMH, KEGG or MetaCyc, so a group may be only a fragment of its pathway.

1. dimethyallyl diphosphate:NADP+ oxidoreductase (rxn04996_c0), EC 1.17.1.2
   NADPH + H+ + 1-Hydroxy-2-methyl-2-butenyl 4-diphosphate => H2O + NADP + DMAPP  (cytosol)
   Genes: bin43.fa_assembly.RAST.CDS.824_mRNA and bin43.fa_assembly.RAST.CDS.824

2. Dimethylallyl-diphosphate:isopentenyl-diphosphate (rxn01213_c0), EC 2.5.1.1
   Isopentenyldiphosphate + DMAPP => Geranyldiphosphate + PPi + H+  (cytosol)

3. Geranyl-diphosphate:isopentenyl-diphosphate geranyltrans-transferase (rxn01466_c0), EC 2.5.1.10
   Isopentenyldiphosphate + Geranyldiphosphate => PPi + H+ + Farnesyldiphosphate  (cytosol)

4. (2E,6E)-farnesyl-diphosphate:isopentenyl-diphosphate farnesyltranstransferase (adding 3 isopentenyl units) (rxn13477_c0), EC 2.5.1.83
   3 Isopentenyldiphosphate + Farnesyldiphosphate => 3 PPi + 3 H+ + all-trans-Hexaprenyl diphosphate  (cytosol)

5. 1-Deoxy-D-xylulose-5-phosphate isomeroreductase (rxn03958_c0), EC 1.1.1.267
   NADP + 2-C-methyl-D-erythritol4-phosphate <=> NADPH + H+ + 1-deoxy-D-xylulose5-phosphate  (cytosol)
   Genes: bin43.fa_assembly.RAST.CDS.385 and bin43.fa_assembly.RAST.CDS.385_mRNA

6. 1-hydroxy-2-methyl-2-(E)-butenyl 4-diphosphate reductase (dmpp) (rxn08352_c0), EC 1.17.1.2
   NADH + H+ + 1-Hydroxy-2-methyl-2-butenyl 4-diphosphate => H2O + NAD + DMAPP  (cytosol)
   Genes: (bin43.fa_assembly.RAST.CDS.824_mRNA and bin43.fa_assembly.RAST.CDS.824) or bin43.fa_assembly.RAST.CDS.824

7. isopentenyl-diphosphate:NAD+ oxidoreductase (rxn08756_c0), EC 1.17.1.2
   NADH + H+ + 1-Hydroxy-2-methyl-2-butenyl 4-diphosphate => H2O + NAD + Isopentenyldiphosphate  (cytosol)
   Genes: bin43.fa_assembly.RAST.CDS.824_mRNA and bin43.fa_assembly.RAST.CDS.824

8. CTP: 2-C-Methyl-D-erythritol 4-phosphate cytidylyltransferase (rxn03907_c0), EC 2.7.7.60
   CTP + 2-C-methyl-D-erythritol4-phosphate => PPi + 4--cytidine5-diphospho-2-C-methyl-D-erythritol  (cytosol)
   Genes: bin43.fa_assembly.RAST.CDS.1202 and bin43.fa_assembly.RAST.CDS.1202_mRNA

9. ATP:4-(Cytidine 5'-diphospho)-2-C-methyl-D-erythritol 2-phosphotransferase (rxn03908_c0), EC 2.7.1.148
   ATP + 4--cytidine5-diphospho-2-C-methyl-D-erythritol => ADP + H+ + 2-phospho-4--cytidine5-diphospho-2-C-methyl-D-erythritol  (cytosol)
   Genes: bin43.fa_assembly.RAST.CDS.677 and bin43.fa_assembly.RAST.CDS.677_mRNA

10. 2-Phospho-4-(cytidine 5'-diphospho)-2-C-methyl-D-erythritol CMP-lyase (cyclizing) (rxn03910_c0), EC 4.6.1.12
   2-phospho-4--cytidine5-diphospho-2-C-methyl-D-erythritol => CMP + 2-C-methyl-D-erythritol2-4-cyclodiphosphate  (cytosol)

11. isopentenyl-diphosphate:NAD(P)+ oxidoreductase (rxn04113_c0), EC 1.17.1.2
   NADPH + H+ + 1-Hydroxy-2-methyl-2-butenyl 4-diphosphate => H2O + NADP + Isopentenyldiphosphate  (cytosol)
   Genes: (bin43.fa_assembly.RAST.CDS.824_mRNA and bin43.fa_assembly.RAST.CDS.824) or bin43.fa_assembly.RAST.CDS.824